Reactions with no subsystem in Zea mays (part 37 of 94)
Subsystem of v1 (niazchebuet/mazie_CH), a genome-scale metabolic model of Zea mays. It holds 2256 reactions and 3193 genes.

- NADH + H+ + 3-methylthiopropanal ⇌ NAD + methionol in the  Mesophyll plastid. MR00534[q], encoded by LOC100194367 or LOC100284821 or LOC100194367 or GRMZM2G344911 or LOC100194367 or GRMZM2G445384 or LOC100194367 or LOC100284583 or LOC100194367 or GRMZM2G316789 or LOC100194367 or LOC103653744 or LOC100194367 or LOC100281855 or LOC100194367 or LOC103655008 or LOC100194367 or LOC103650303 or LOC100194367 or LOC100273624 or LOC100194367 or GRMZM2G358051 or LOC100194367 or LOC100383092 or LOC100194367 or GRMZM2G118183 or LOC100194367 or GRMZM2G416110 or LOC100194367 or LOC100273168 or LOC100194367 or LOC103504713 or LOC100194367 or GRMZM2G059361 or LOC100194367 or LOC100272980 or LOC100194367 or LOC100272980 or LOC100194367 or LOC100272665 or LOC100194367 or LOC103639250 or LOC100194367 or LOC100282854 or LOC100194367 or LOC100384630 or LOC100194367 or LOC100381485 or LOC100194367 or LOC103633384 or LOC100194367 or LOC100216664 or LOC100194367 or LOC100280106 or LOC100194367 or LOC103629782 or LOC100194367 or LOC100273876 or LOC100194367 or LOC100282128 or LOC100194367 or LOC100284029 or LOC100194367 or LOC100274506 or LOC100194367 or LOC100277072 or LOC100194367 or gl8 or LOC100194367 or LOC542459 or LOC100194367 or LOC542364 or LOC100194367 or LOC100382854 or LOC100194367 or LOC103653730 or LOC100194367 or LOC100272578 or LOC100194367 or GRMZM2G005107 or LOC100194367 or LOC100191925 or LOC100194367 or LOC100286255 or LOC100194367 or LOC103646607 or LOC100194367 or LOC103646611 or LOC100194367 or LOC100282413 or LOC100194367 or LOC103648195 or LOC100194367 or LOC103648197 or LOC100194367 or LOC100273217 or LOC100194367 or LOC100193894 or LOC100194367 or LOC100282692 or LOC100194367 or ts2 or LOC100194367 or LOC100192507 or LOC100194367 or LOC100272357 or LOC100194367 or LOC100383565 or LOC100194367 or LOC100286139 or LOC100194367 or LOC542363 or LOC100194367 or LOC103644286 or LOC100284821 or GRMZM2G344911 or LOC100284821 or GRMZM2G445384 or LOC100284821 or LOC100284583 or LOC100284821 or GRMZM2G316789 or LOC100284821 or LOC103653744 or LOC100284821 or LOC100281855 or LOC100284821 or LOC103655008 or LOC100284821 or LOC103650303 or LOC100284821 or LOC100273624 or LOC100284821 or GRMZM2G358051 or LOC100284821 or LOC100383092 or LOC100284821 or GRMZM2G118183 or LOC100284821 or GRMZM2G416110 or LOC100284821 or LOC100273168 or LOC100284821 or LOC103504713 or LOC100284821 or GRMZM2G059361 or LOC100284821 or LOC100272980 or LOC100284821 or LOC100272980 or LOC100284821 or LOC100272665 or LOC100284821 or LOC103639250 or LOC100284821 or LOC100282854 or LOC100284821 or LOC100384630 or LOC100284821 or LOC100381485 or LOC100284821 or LOC103633384 or LOC100284821 or LOC100216664 or LOC100284821 or LOC100280106 or LOC100284821 or LOC103629782 or LOC100284821 or LOC100273876 or LOC100284821 or LOC100282128 or LOC100284821 or LOC100284029 or LOC100284821 or LOC100274506 or LOC100284821 or LOC100277072 or LOC100284821 or gl8 or LOC100284821 or LOC542459 or LOC100284821 or LOC542364 or LOC100284821 or LOC100382854 or LOC100284821 or LOC103653730 or LOC100284821 or LOC100272578 or LOC100284821 or GRMZM2G005107 or LOC100284821 or LOC100191925 or LOC100284821 or LOC100286255 or LOC100284821 or LOC103646607 or LOC100284821 or LOC103646611 or LOC100284821 or LOC100282413 or LOC100284821 or LOC103648195 or LOC100284821 or LOC103648197 or LOC100284821 or LOC100273217 or LOC100284821 or LOC100193894 or LOC100284821 or LOC100282692 or LOC100284821 or ts2 or LOC100284821 or LOC100192507 or LOC100284821 or LOC100272357 or LOC100284821 or LOC100383565 or LOC100284821 or LOC100286139 or LOC100284821 or LOC542363 or LOC100284821 or LOC103644286 or GRMZM2G344911 or GRMZM2G445384 or GRMZM2G344911 or LOC100284583 or GRMZM2G344911 or GRMZM2G316789 or GRMZM2G344911 or LOC103653744 or GRMZM2G344911 or LOC100281855 or GRMZM2G344911 or LOC103655008 or GRMZM2G344911 or LOC103650303 or GRMZM2G344911 or LOC100273624 or GRMZM2G344911 or GRMZM2G358051 or GRMZM2G344911 or LOC100383092 or GRMZM2G344911 or GRMZM2G118183 or GRMZM2G344911 or GRMZM2G416110 or GRMZM2G344911 or LOC100273168 or GRMZM2G344911 or LOC103504713 or GRMZM2G344911 or GRMZM2G059361 or GRMZM2G344911 or LOC100272980 or GRMZM2G344911 or LOC100272980 or GRMZM2G344911 or LOC100272665 or GRMZM2G344911 or LOC103639250 or GRMZM2G344911 or LOC100282854 or GRMZM2G344911 or LOC100384630 or GRMZM2G344911 or LOC100381485 or GRMZM2G344911 or LOC103633384 or GRMZM2G344911 or LOC100216664 or GRMZM2G344911 or LOC100280106 or GRMZM2G344911 or LOC103629782 or GRMZM2G344911 or LOC100273876 or GRMZM2G344911 or LOC100282128 or GRMZM2G344911 or LOC100284029 or GRMZM2G344911 or LOC100274506 or GRMZM2G344911 or LOC100277072 or GRMZM2G344911 or gl8 or GRMZM2G344911 or LOC542459 or GRMZM2G344911 or LOC542364 or GRMZM2G344911 or LOC100382854 or GRMZM2G344911 or LOC103653730 or GRMZM2G344911 or LOC100272578 or GRMZM2G344911 or GRMZM2G005107 or GRMZM2G344911 or LOC100191925 or GRMZM2G344911 or LOC100286255 or GRMZM2G344911 or LOC103646607 or GRMZM2G344911 or LOC103646611 or GRMZM2G344911 or LOC100282413 or GRMZM2G344911 or LOC103648195 or GRMZM2G344911 or LOC103648197 or GRMZM2G344911 or LOC100273217 or GRMZM2G344911 or LOC100193894 or GRMZM2G344911 or LOC100282692 or GRMZM2G344911 or ts2 or GRMZM2G344911 or LOC100192507 or GRMZM2G344911 or LOC100272357 or GRMZM2G344911 or LOC100383565 or GRMZM2G344911 or LOC100286139 or GRMZM2G344911 or LOC542363 or GRMZM2G344911 or LOC103644286 or GRMZM2G445384 or LOC100284583 or GRMZM2G445384 or GRMZM2G316789 or GRMZM2G445384 or LOC103653744 or GRMZM2G445384 or LOC100281855 or GRMZM2G445384 or LOC103655008 or GRMZM2G445384 or LOC103650303 or GRMZM2G445384 or LOC100273624 or GRMZM2G445384 or GRMZM2G358051 or GRMZM2G445384 or LOC100383092 or GRMZM2G445384 or GRMZM2G118183 or GRMZM2G445384 or GRMZM2G416110 or GRMZM2G445384 or LOC100273168 or GRMZM2G445384 or LOC103504713 or GRMZM2G445384 or GRMZM2G059361 or GRMZM2G445384 or LOC100272980 or GRMZM2G445384 or LOC100272980 or GRMZM2G445384 or LOC100272665 or GRMZM2G445384 or LOC103639250 or GRMZM2G445384 or LOC100282854 or GRMZM2G445384 or LOC100384630 or GRMZM2G445384 or LOC100381485 or GRMZM2G445384 or LOC103633384 or GRMZM2G445384 or LOC100216664 or GRMZM2G445384 or LOC100280106 or GRMZM2G445384 or LOC103629782 or GRMZM2G445384 or LOC100273876 or GRMZM2G445384 or LOC100282128 or GRMZM2G445384 or LOC100284029 or GRMZM2G445384 or LOC100274506 or GRMZM2G445384 or LOC100277072 or GRMZM2G445384 or gl8 or GRMZM2G445384 or LOC542459 or GRMZM2G445384 or LOC542364 or GRMZM2G445384 or LOC100382854 or GRMZM2G445384 or LOC103653730 or GRMZM2G445384 or LOC100272578 or GRMZM2G445384 or GRMZM2G005107 or GRMZM2G445384 or LOC100191925 or GRMZM2G445384 or LOC100286255 or GRMZM2G445384 or LOC103646607 or GRMZM2G445384 or LOC103646611 or GRMZM2G445384 or LOC100282413 or GRMZM2G445384 or LOC103648195 or GRMZM2G445384 or LOC103648197 or GRMZM2G445384 or LOC100273217 or GRMZM2G445384 or LOC100193894 or GRMZM2G445384 or LOC100282692 or GRMZM2G445384 or ts2 or GRMZM2G445384 or LOC100192507 or GRMZM2G445384 or LOC100272357 or GRMZM2G445384 or LOC100383565 or GRMZM2G445384 or LOC100286139 or GRMZM2G445384 or LOC542363 or GRMZM2G445384 or LOC103644286 or LOC100284583 or GRMZM2G316789 or LOC100284583 or LOC103653744 or LOC100284583 or LOC100281855 or LOC100284583 or LOC103655008 or LOC100284583 or LOC103650303 or LOC100284583 or LOC100273624 or LOC100284583 or GRMZM2G358051 or LOC100284583 or LOC100383092 or LOC100284583 or GRMZM2G118183 or LOC100284583 or GRMZM2G416110 or LOC100284583 or LOC100273168 or LOC100284583 or LOC103504713 or LOC100284583 or GRMZM2G059361 or LOC100284583 or LOC100272980 or LOC100284583 or LOC100272980 or LOC100284583 or LOC100272665 or LOC100284583 or LOC103639250 or LOC100284583 or LOC100282854 or LOC100284583 or LOC100384630 or LOC100284583 or LOC100381485 or LOC100284583 or LOC103633384 or LOC100284583 or LOC100216664 or LOC100284583 or LOC100280106 or LOC100284583 or LOC103629782 or LOC100284583 or LOC100273876 or LOC100284583 or LOC100282128 or LOC100284583 or LOC100284029 or LOC100284583 or LOC100274506 or LOC100284583 or LOC100277072 or LOC100284583 or gl8 or LOC100284583 or LOC542459 or LOC100284583 or LOC542364 or LOC100284583 or LOC100382854 or LOC100284583 or LOC103653730 or LOC100284583 or LOC100272578 or LOC100284583 or GRMZM2G005107 or LOC100284583 or LOC100191925 or LOC100284583 or LOC100286255 or LOC100284583 or LOC103646607 or LOC100284583 or LOC103646611 or LOC100284583 or LOC100282413 or LOC100284583 or LOC103648195 or LOC100284583 or LOC103648197 or LOC100284583 or LOC100273217 or LOC100284583 or LOC100193894 or LOC100284583 or LOC100282692 or LOC100284583 or ts2 or LOC100284583 or LOC100192507 or LOC100284583 or LOC100272357 or LOC100284583 or LOC100383565 or LOC100284583 or LOC100286139 or LOC100284583 or LOC542363 or LOC100284583 or LOC103644286 or GRMZM2G316789 or LOC103653744 or GRMZM2G316789 or LOC100281855 or GRMZM2G316789 or LOC103655008 or GRMZM2G316789 or LOC103650303 or GRMZM2G316789 or LOC100273624 or GRMZM2G316789 or GRMZM2G358051 or GRMZM2G316789 or LOC100383092 or GRMZM2G316789 or GRMZM2G118183 or GRMZM2G316789 or GRMZM2G416110 or GRMZM2G316789 or LOC100273168 or GRMZM2G316789 or LOC103504713 or GRMZM2G316789 or GRMZM2G059361 or GRMZM2G316789 or LOC100272980 or GRMZM2G316789 or LOC100272980 or GRMZM2G316789 or LOC100272665 or GRMZM2G316789 or LOC103639250 or GRMZM2G316789 or LOC100282854 or GRMZM2G316789 or LOC100384630 or GRMZM2G316789 or LOC100381485 or GRMZM2G316789 or LOC103633384 or GRMZM2G316789 or LOC100216664 or GRMZM2G316789 or LOC100280106 or GRMZM2G316789 or LOC103629782 or GRMZM2G316789 or LOC100273876 or GRMZM2G316789 or LOC100282128 or GRMZM2G316789 or LOC100284029 or GRMZM2G316789 or LOC100274506 or GRMZM2G316789 or LOC100277072 or GRMZM2G316789 or gl8 or GRMZM2G316789 or LOC542459 or GRMZM2G316789 or LOC542364 or GRMZM2G316789 or LOC100382854 or GRMZM2G316789 or LOC103653730 or GRMZM2G316789 or LOC100272578 or GRMZM2G316789 or GRMZM2G005107 or GRMZM2G316789 or LOC100191925 or GRMZM2G316789 or LOC100286255 or GRMZM2G316789 or LOC103646607 or GRMZM2G316789 or LOC103646611 or GRMZM2G316789 or LOC100282413 or GRMZM2G316789 or LOC103648195 or GRMZM2G316789 or LOC103648197 or GRMZM2G316789 or LOC100273217 or GRMZM2G316789 or LOC100193894 or GRMZM2G316789 or LOC100282692 or GRMZM2G316789 or ts2 or GRMZM2G316789 or LOC100192507 or GRMZM2G316789 or LOC100272357 or GRMZM2G316789 or LOC100383565 or GRMZM2G316789 or LOC100286139 or GRMZM2G316789 or LOC542363 or GRMZM2G316789 or LOC103644286 or LOC103653744 or LOC100281855 or LOC103653744 or LOC103655008 or LOC103653744 or LOC103650303 or LOC103653744 or LOC100273624 or LOC103653744 or GRMZM2G358051 or LOC103653744 or LOC100383092 or LOC103653744 or GRMZM2G118183 or LOC103653744 or GRMZM2G416110 or LOC103653744 or LOC100273168 or LOC103653744 or LOC103504713 or LOC103653744 or GRMZM2G059361 or LOC103653744 or LOC100272980 or LOC103653744 or LOC100272980 or LOC103653744 or LOC100272665 or LOC103653744 or LOC103639250 or LOC103653744 or LOC100282854 or LOC103653744 or LOC100384630 or LOC103653744 or LOC100381485 or LOC103653744 or LOC103633384 or LOC103653744 or LOC100216664 or LOC103653744 or LOC100280106 or LOC103653744 or LOC103629782 or LOC103653744 or LOC100273876 or LOC103653744 or LOC100282128 or LOC103653744 or LOC100284029 or LOC103653744 or LOC100274506 or LOC103653744 or LOC100277072 or LOC103653744 or gl8 or LOC103653744 or LOC542459 or LOC103653744 or LOC542364 or LOC103653744 or LOC100382854 or LOC103653744 or LOC103653730 or LOC103653744 or LOC100272578 or LOC103653744 or GRMZM2G005107 or LOC103653744 or LOC100191925 or LOC103653744 or LOC100286255 or LOC103653744 or LOC103646607 or LOC103653744 or LOC103646611 or LOC103653744 or LOC100282413 or LOC103653744 or LOC103648195 or LOC103653744 or LOC103648197 or LOC103653744 or LOC100273217 or LOC103653744 or LOC100193894 or LOC103653744 or LOC100282692 or LOC103653744 or ts2 or LOC103653744 or LOC100192507 or LOC103653744 or LOC100272357 or LOC103653744 or LOC100383565 or LOC103653744 or LOC100286139 or LOC103653744 or LOC542363 or LOC103653744 or LOC103644286 or LOC100281855 or LOC103655008 or LOC100281855 or LOC103650303 or LOC100281855 or LOC100273624 or LOC100281855 or GRMZM2G358051 or LOC100281855 or LOC100383092 or LOC100281855 or GRMZM2G118183 or LOC100281855 or GRMZM2G416110 or LOC100281855 or LOC100273168 or LOC100281855 or LOC103504713 or LOC100281855 or GRMZM2G059361 or LOC100281855 or LOC100272980 or LOC100281855 or LOC100272980 or LOC100281855 or LOC100272665 or LOC100281855 or LOC103639250 or LOC100281855 or LOC100282854 or LOC100281855 or LOC100384630 or LOC100281855 or LOC100381485 or LOC100281855 or LOC103633384 or LOC100281855 or LOC100216664 or LOC100281855 or LOC100280106 or LOC100281855 or LOC103629782 or LOC100281855 or LOC100273876 or LOC100281855 or LOC100282128 or LOC100281855 or LOC100284029 or LOC100281855 or LOC100274506 or LOC100281855 or LOC100277072 or LOC100281855 or gl8 or LOC100281855 or LOC542459 or LOC100281855 or LOC542364 or LOC100281855 or LOC100382854 or LOC100281855 or LOC103653730 or LOC100281855 or LOC100272578 or LOC100281855 or GRMZM2G005107 or LOC100281855 or LOC100191925 or LOC100281855 or LOC100286255 or LOC100281855 or LOC103646607 or LOC100281855 or LOC103646611 or LOC100281855 or LOC100282413 or LOC100281855 or LOC103648195 or LOC100281855 or LOC103648197 or LOC100281855 or LOC100273217 or LOC100281855 or LOC100193894 or LOC100281855 or LOC100282692 or LOC100281855 or ts2 or LOC100281855 or LOC100192507 or LOC100281855 or LOC100272357 or LOC100281855 or LOC100383565 or LOC100281855 or LOC100286139 or LOC100281855 or LOC542363 or LOC100281855 or LOC103644286 or LOC103655008 or LOC103650303 or LOC103655008 or LOC100273624 or LOC103655008 or GRMZM2G358051 or LOC103655008 or LOC100383092 or LOC103655008 or GRMZM2G118183 or LOC103655008 or GRMZM2G416110 or LOC103655008 or LOC100273168 or LOC103655008 or LOC103504713 or LOC103655008 or GRMZM2G059361 or LOC103655008 or LOC100272980 or LOC103655008 or LOC100272980 or LOC103655008 or LOC100272665 or LOC103655008 or LOC103639250 or LOC103655008 or LOC100282854 or LOC103655008 or LOC100384630 or LOC103655008 or LOC100381485 or LOC103655008 or LOC103633384 or LOC103655008 or LOC100216664 or LOC103655008 or LOC100280106 or LOC103655008 or LOC103629782 or LOC103655008 or LOC100273876 or LOC103655008 or LOC100282128 or LOC103655008 or LOC100284029 or LOC103655008 or LOC100274506 or LOC103655008 or LOC100277072 or LOC103655008 or gl8 or LOC103655008 or LOC542459 or LOC103655008 or LOC542364 or LOC103655008 or LOC100382854 or LOC103655008 or LOC103653730 or LOC103655008 or LOC100272578 or LOC103655008 or GRMZM2G005107 or LOC103655008 or LOC100191925 or LOC103655008 or LOC100286255 or LOC103655008 or LOC103646607 or LOC103655008 or LOC103646611 or LOC103655008 or LOC100282413 or LOC103655008 or LOC103648195 or LOC103655008 or LOC103648197 or LOC103655008 or LOC100273217 or LOC103655008 or LOC100193894 or LOC103655008 or LOC100282692 or LOC103655008 or ts2 or LOC103655008 or LOC100192507 or LOC103655008 or LOC100272357 or LOC103655008 or LOC100383565 or LOC103655008 or LOC100286139 or LOC103655008 or LOC542363 or LOC103655008 or LOC103644286 or LOC103650303 or LOC100273624 or LOC103650303 or GRMZM2G358051 or LOC103650303 or LOC100383092 or LOC103650303 or GRMZM2G118183 or LOC103650303 or GRMZM2G416110 or LOC103650303 or LOC100273168 or LOC103650303 or LOC103504713 or LOC103650303 or GRMZM2G059361 or LOC103650303 or LOC100272980 or LOC103650303 or LOC100272980 or LOC103650303 or LOC100272665 or LOC103650303 or LOC103639250 or LOC103650303 or LOC100282854 or LOC103650303 or LOC100384630 or LOC103650303 or LOC100381485 or LOC103650303 or LOC103633384 or LOC103650303 or LOC100216664 or LOC103650303 or LOC100280106 or LOC103650303 or LOC103629782 or LOC103650303 or LOC100273876 or LOC103650303 or LOC100282128 or LOC103650303 or LOC100284029 or LOC103650303 or LOC100274506 or LOC103650303 or LOC100277072 or LOC103650303 or gl8 or LOC103650303 or LOC542459 or LOC103650303 or LOC542364 or LOC103650303 or LOC100382854 or LOC103650303 or LOC103653730 or LOC103650303 or LOC100272578 or LOC103650303 or GRMZM2G005107 or LOC103650303 or LOC100191925 or LOC103650303 or LOC100286255 or LOC103650303 or LOC103646607 or LOC103650303 or LOC103646611 or LOC103650303 or LOC100282413 or LOC103650303 or LOC103648195 or LOC103650303 or LOC103648197 or LOC103650303 or LOC100273217 or LOC103650303 or LOC100193894 or LOC103650303 or LOC100282692 or LOC103650303 or ts2 or LOC103650303 or LOC100192507 or LOC103650303 or LOC100272357 or LOC103650303 or LOC100383565 or LOC103650303 or LOC100286139 or LOC103650303 or LOC542363 or LOC103650303 or LOC103644286 or LOC100273624 or GRMZM2G358051 or LOC100273624 or LOC100383092 or LOC100273624 or GRMZM2G118183 or LOC100273624 or GRMZM2G416110 or LOC100273624 or LOC100273168 or LOC100273624 or LOC103504713 or LOC100273624 or GRMZM2G059361 or LOC100273624 or LOC100272980 or LOC100273624 or LOC100272980 or LOC100273624 or LOC100272665 or LOC100273624 or LOC103639250 or LOC100273624 or LOC100282854 or LOC100273624 or LOC100384630 or LOC100273624 or LOC100381485 or LOC100273624 or LOC103633384 or LOC100273624 or LOC100216664 or LOC100273624 or LOC100280106 or LOC100273624 or LOC103629782 or LOC100273624 or LOC100273876 or LOC100273624 or LOC100282128 or LOC100273624 or LOC100284029 or LOC100273624 or LOC100274506 or LOC100273624 or LOC100277072 or LOC100273624 or gl8 or LOC100273624 or LOC542459 or LOC100273624 or LOC542364 or LOC100273624 or LOC100382854 or LOC100273624 or LOC103653730 or LOC100273624 or LOC100272578 or LOC100273624 or GRMZM2G005107 or LOC100273624 or LOC100191925 or LOC100273624 or LOC100286255 or LOC100273624 or LOC103646607 or LOC100273624 or LOC103646611 or LOC100273624 or LOC100282413 or LOC100273624 or LOC103648195 or LOC100273624 or LOC103648197 or LOC100273624 or LOC100273217 or LOC100273624 or LOC100193894 or LOC100273624 or LOC100282692 or LOC100273624 or ts2 or LOC100273624 or LOC100192507 or LOC100273624 or LOC100272357 or LOC100273624 or LOC100383565 or LOC100273624 or LOC100286139 or LOC100273624 or LOC542363 or LOC100273624 or LOC103644286 or GRMZM2G358051 or LOC100383092 or GRMZM2G358051 or GRMZM2G118183 or GRMZM2G358051 or GRMZM2G416110 or GRMZM2G358051 or LOC100273168 or GRMZM2G358051 or LOC103504713 or GRMZM2G358051 or GRMZM2G059361 or GRMZM2G358051 or LOC100272980 or GRMZM2G358051 or LOC100272980 or GRMZM2G358051 or LOC100272665 or GRMZM2G358051 or LOC103639250 or GRMZM2G358051 or LOC100282854 or GRMZM2G358051 or LOC100384630 or GRMZM2G358051 or LOC100381485 or GRMZM2G358051 or LOC103633384 or GRMZM2G358051 or LOC100216664 or GRMZM2G358051 or LOC100280106 or GRMZM2G358051 or LOC103629782 or GRMZM2G358051 or LOC100273876 or GRMZM2G358051 or LOC100282128 or GRMZM2G358051 or LOC100284029 or GRMZM2G358051 or LOC100274506 or GRMZM2G358051 or LOC100277072 or GRMZM2G358051 or gl8 or GRMZM2G358051 or LOC542459 or GRMZM2G358051 or LOC542364 or GRMZM2G358051 or LOC100382854 or GRMZM2G358051 or LOC103653730 or GRMZM2G358051 or LOC100272578 or GRMZM2G358051 or GRMZM2G005107 or GRMZM2G358051 or LOC100191925 or GRMZM2G358051 or LOC100286255 or GRMZM2G358051 or LOC103646607 or GRMZM2G358051 or LOC103646611 or GRMZM2G358051 or LOC100282413 or GRMZM2G358051 or LOC103648195 or GRMZM2G358051 or LOC103648197 or GRMZM2G358051 or LOC100273217 or GRMZM2G358051 or LOC100193894 or GRMZM2G358051 or LOC100282692 or GRMZM2G358051 or ts2 or GRMZM2G358051 or LOC100192507 or GRMZM2G358051 or LOC100272357 or GRMZM2G358051 or LOC100383565 or GRMZM2G358051 or LOC100286139 or GRMZM2G358051 or LOC542363 or GRMZM2G358051 or LOC103644286 or LOC100383092 or GRMZM2G118183 or LOC100383092 or GRMZM2G416110 or LOC100383092 or LOC100273168 or LOC100383092 or LOC103504713 or LOC100383092 or GRMZM2G059361 or LOC100383092 or LOC100272980 or LOC100383092 or LOC100272980 or LOC100383092 or LOC100272665 or LOC100383092 or LOC103639250 or LOC100383092 or LOC100282854 or LOC100383092 or LOC100384630 or LOC100383092 or LOC100381485 or LOC100383092 or LOC103633384 or LOC100383092 or LOC100216664 or LOC100383092 or LOC100280106 or LOC100383092 or LOC103629782 or LOC100383092 or LOC100273876 or LOC100383092 or LOC100282128 or LOC100383092 or LOC100284029 or LOC100383092 or LOC100274506 or LOC100383092 or LOC100277072 or LOC100383092 or gl8 or LOC100383092 or LOC542459 or LOC100383092 or LOC542364 or LOC100383092 or LOC100382854 or LOC100383092 or LOC103653730 or LOC100383092 or LOC100272578 or LOC100383092 or GRMZM2G005107 or LOC100383092 or LOC100191925 or LOC100383092 or LOC100286255 or LOC100383092 or LOC103646607 or LOC100383092 or LOC103646611 or LOC100383092 or LOC100282413 or LOC100383092 or LOC103648195 or LOC100383092 or LOC103648197 or LOC100383092 or LOC100273217 or LOC100383092 or LOC100193894 or LOC100383092 or LOC100282692 or LOC100383092 or ts2 or LOC100383092 or LOC100192507 or LOC100383092 or LOC100272357 or LOC100383092 or LOC100383565 or LOC100383092 or LOC100286139 or LOC100383092 or LOC542363 or LOC100383092 or LOC103644286 or GRMZM2G118183 or GRMZM2G416110 or GRMZM2G118183 or LOC100273168 or GRMZM2G118183 or LOC103504713 or GRMZM2G118183 or GRMZM2G059361 or GRMZM2G118183 or LOC100272980 or GRMZM2G118183 or LOC100272980 or GRMZM2G118183 or LOC100272665 or GRMZM2G118183 or LOC103639250 or GRMZM2G118183 or LOC100282854 or GRMZM2G118183 or LOC100384630 or GRMZM2G118183 or LOC100381485 or GRMZM2G118183 or LOC103633384 or GRMZM2G118183 or LOC100216664 or GRMZM2G118183 or LOC100280106 or GRMZM2G118183 or LOC103629782 or GRMZM2G118183 or LOC100273876 or GRMZM2G118183 or LOC100282128 or GRMZM2G118183 or LOC100284029 or GRMZM2G118183 or LOC100274506 or GRMZM2G118183 or LOC100277072 or GRMZM2G118183 or gl8 or GRMZM2G118183 or LOC542459 or GRMZM2G118183 or LOC542364 or GRMZM2G118183 or LOC100382854 or GRMZM2G118183 or LOC103653730 or GRMZM2G118183 or LOC100272578 or GRMZM2G118183 or GRMZM2G005107 or GRMZM2G118183 or LOC100191925 or GRMZM2G118183 or LOC100286255 or GRMZM2G118183 or LOC103646607 or GRMZM2G118183 or LOC103646611 or GRMZM2G118183 or LOC100282413 or GRMZM2G118183 or LOC103648195 or GRMZM2G118183 or LOC103648197 or GRMZM2G118183 or LOC100273217 or GRMZM2G118183 or LOC100193894 or GRMZM2G118183 or LOC100282692 or GRMZM2G118183 or ts2 or GRMZM2G118183 or LOC100192507 or GRMZM2G118183 or LOC100272357 or GRMZM2G118183 or LOC100383565 or GRMZM2G118183 or LOC100286139 or GRMZM2G118183 or LOC542363 or GRMZM2G118183 or LOC103644286 or GRMZM2G416110 or LOC100273168 or GRMZM2G416110 or LOC103504713 or GRMZM2G416110 or GRMZM2G059361 or GRMZM2G416110 or LOC100272980 or GRMZM2G416110 or LOC100272980 or GRMZM2G416110 or LOC100272665 or GRMZM2G416110 or LOC103639250 or GRMZM2G416110 or LOC100282854 or GRMZM2G416110 or LOC100384630 or GRMZM2G416110 or LOC100381485 or GRMZM2G416110 or LOC103633384 or GRMZM2G416110 or LOC100216664 or GRMZM2G416110 or LOC100280106 or GRMZM2G416110 or LOC103629782 or GRMZM2G416110 or LOC100273876 or GRMZM2G416110 or LOC100282128 or GRMZM2G416110 or LOC100284029 or GRMZM2G416110 or LOC100274506 or GRMZM2G416110 or LOC100277072 or GRMZM2G416110 or gl8 or GRMZM2G416110 or LOC542459 or GRMZM2G416110 or LOC542364 or GRMZM2G416110 or LOC100382854 or GRMZM2G416110 or LOC103653730 or GRMZM2G416110 or LOC100272578 or GRMZM2G416110 or GRMZM2G005107 or GRMZM2G416110 or LOC100191925 or GRMZM2G416110 or LOC100286255 or GRMZM2G416110 or LOC103646607 or GRMZM2G416110 or LOC103646611 or GRMZM2G416110 or LOC100282413 or GRMZM2G416110 or LOC103648195 or GRMZM2G416110 or LOC103648197 or GRMZM2G416110 or LOC100273217 or GRMZM2G416110 or LOC100193894 or GRMZM2G416110 or LOC100282692 or GRMZM2G416110 or ts2 or GRMZM2G416110 or LOC100192507 or GRMZM2G416110 or LOC100272357 or GRMZM2G416110 or LOC100383565 or GRMZM2G416110 or LOC100286139 or GRMZM2G416110 or LOC542363 or GRMZM2G416110 or LOC103644286 or LOC100273168 or LOC103504713 or LOC100273168 or GRMZM2G059361 or LOC100273168 or LOC100272980 or LOC100273168 or LOC100272980 or LOC100273168 or LOC100272665 or LOC100273168 or LOC103639250 or LOC100273168 or LOC100282854 or LOC100273168 or LOC100384630 or LOC100273168 or LOC100381485 or LOC100273168 or LOC103633384 or LOC100273168 or LOC100216664 or LOC100273168 or LOC100280106 or LOC100273168 or LOC103629782 or LOC100273168 or LOC100273876 or LOC100273168 or LOC100282128 or LOC100273168 or LOC100284029 or LOC100273168 or LOC100274506 or LOC100273168 or LOC100277072 or LOC100273168 or gl8 or LOC100273168 or LOC542459 or LOC100273168 or LOC542364 or LOC100273168 or LOC100382854 or LOC100273168 or LOC103653730 or LOC100273168 or LOC100272578 or LOC100273168 or GRMZM2G005107 or LOC100273168 or LOC100191925 or LOC100273168 or LOC100286255 or LOC100273168 or LOC103646607 or LOC100273168 or LOC103646611 or LOC100273168 or LOC100282413 or LOC100273168 or LOC103648195 or LOC100273168 or LOC103648197 or LOC100273168 or LOC100273217 or LOC100273168 or LOC100193894 or LOC100273168 or LOC100282692 or LOC100273168 or ts2 or LOC100273168 or LOC100192507 or LOC100273168 or LOC100272357 or LOC100273168 or LOC100383565 or LOC100273168 or LOC100286139 or LOC100273168 or LOC542363 or LOC100273168 or LOC103644286 or LOC103504713 or GRMZM2G059361 or LOC103504713 or LOC100272980 or LOC103504713 or LOC100272980 or LOC103504713 or LOC100272665 or LOC103504713 or LOC103639250 or LOC103504713 or LOC100282854 or LOC103504713 or LOC100384630 or LOC103504713 or LOC100381485 or LOC103504713 or LOC103633384 or LOC103504713 or LOC100216664 or LOC103504713 or LOC100280106 or LOC103504713 or LOC103629782 or LOC103504713 or LOC100273876 or LOC103504713 or LOC100282128 or LOC103504713 or LOC100284029 or LOC103504713 or LOC100274506 or LOC103504713 or LOC100277072 or LOC103504713 or gl8 or LOC103504713 or LOC542459 or LOC103504713 or LOC542364 or LOC103504713 or LOC100382854 or LOC103504713 or LOC103653730 or LOC103504713 or LOC100272578 or LOC103504713 or GRMZM2G005107 or LOC103504713 or LOC100191925 or LOC103504713 or LOC100286255 or LOC103504713 or LOC103646607 or LOC103504713 or LOC103646611 or LOC103504713 or LOC100282413 or LOC103504713 or LOC103648195 or LOC103504713 or LOC103648197 or LOC103504713 or LOC100273217 or LOC103504713 or LOC100193894 or LOC103504713 or LOC100282692 or LOC103504713 or ts2 or LOC103504713 or LOC100192507 or LOC103504713 or LOC100272357 or LOC103504713 or LOC100383565 or LOC103504713 or LOC100286139 or LOC103504713 or LOC542363 or LOC103504713 or LOC103644286 or GRMZM2G059361 or LOC100272980 or GRMZM2G059361 or LOC100272980 or GRMZM2G059361 or LOC100272665 or GRMZM2G059361 or LOC103639250 or GRMZM2G059361 or LOC100282854 or GRMZM2G059361 or LOC100384630 or GRMZM2G059361 or LOC100381485 or GRMZM2G059361 or LOC103633384 or GRMZM2G059361 or LOC100216664 or GRMZM2G059361 or LOC100280106 or GRMZM2G059361 or LOC103629782 or GRMZM2G059361 or LOC100273876 or GRMZM2G059361 or LOC100282128 or GRMZM2G059361 or LOC100284029 or GRMZM2G059361 or LOC100274506 or GRMZM2G059361 or LOC100277072 or GRMZM2G059361 or gl8 or GRMZM2G059361 or LOC542459 or GRMZM2G059361 or LOC542364 or GRMZM2G059361 or LOC100382854 or GRMZM2G059361 or LOC103653730 or GRMZM2G059361 or LOC100272578 or GRMZM2G059361 or GRMZM2G005107 or GRMZM2G059361 or LOC100191925 or GRMZM2G059361 or LOC100286255 or GRMZM2G059361 or LOC103646607 or GRMZM2G059361 or LOC103646611 or GRMZM2G059361 or LOC100282413 or GRMZM2G059361 or LOC103648195 or GRMZM2G059361 or LOC103648197 or GRMZM2G059361 or LOC100273217 or GRMZM2G059361 or LOC100193894 or GRMZM2G059361 or LOC100282692 or GRMZM2G059361 or ts2 or GRMZM2G059361 or LOC100192507 or GRMZM2G059361 or LOC100272357 or GRMZM2G059361 or LOC100383565 or GRMZM2G059361 or LOC100286139 or GRMZM2G059361 or LOC542363 or GRMZM2G059361 or LOC103644286 or LOC100272980 or LOC100272980 or LOC100272980 or LOC100272665 or LOC100272980 or LOC103639250 or LOC100272980 or LOC100282854 or LOC100272980 or LOC100384630 or LOC100272980 or LOC100381485 or LOC100272980 or LOC103633384 or LOC100272980 or LOC100216664 or LOC100272980 or LOC100280106 or LOC100272980 or LOC103629782 or LOC100272980 or LOC100273876 or LOC100272980 or LOC100282128 or LOC100272980 or LOC100284029 or LOC100272980 or LOC100274506 or LOC100272980 or LOC100277072 or LOC100272980 or gl8 or LOC100272980 or LOC542459 or LOC100272980 or LOC542364 or LOC100272980 or LOC100382854 or LOC100272980 or LOC103653730 or LOC100272980 or LOC100272578 or LOC100272980 or GRMZM2G005107 or LOC100272980 or LOC100191925 or LOC100272980 or LOC100286255 or LOC100272980 or LOC103646607 or LOC100272980 or LOC103646611 or LOC100272980 or LOC100282413 or LOC100272980 or LOC103648195 or LOC100272980 or LOC103648197 or LOC100272980 or LOC100273217 or LOC100272980 or LOC100193894 or LOC100272980 or LOC100282692 or LOC100272980 or ts2 or LOC100272980 or LOC100192507 or LOC100272980 or LOC100272357 or LOC100272980 or LOC100383565 or LOC100272980 or LOC100286139 or LOC100272980 or LOC542363 or LOC100272980 or LOC103644286 or LOC100272980 or LOC100272665 or LOC100272980 or LOC103639250 or LOC100272980 or LOC100282854 or LOC100272980 or LOC100384630 or LOC100272980 or LOC100381485 or LOC100272980 or LOC103633384 or LOC100272980 or LOC100216664 or LOC100272980 or LOC100280106 or LOC100272980 or LOC103629782 or LOC100272980 or LOC100273876 or LOC100272980 or LOC100282128 or LOC100272980 or LOC100284029 or LOC100272980 or LOC100274506 or LOC100272980 or LOC100277072 or LOC100272980 or gl8 or LOC100272980 or LOC542459 or LOC100272980 or LOC542364 or LOC100272980 or LOC100382854 or LOC100272980 or LOC103653730 or LOC100272980 or LOC100272578 or LOC100272980 or GRMZM2G005107 or LOC100272980 or LOC100191925 or LOC100272980 or LOC100286255 or LOC100272980 or LOC103646607 or LOC100272980 or LOC103646611 or LOC100272980 or
(continued) LOC100282413 or LOC100272980 or LOC103648195 or LOC100272980 or LOC103648197 or LOC100272980 or LOC100273217 or LOC100272980 or LOC100193894 or LOC100272980 or LOC100282692 or LOC100272980 or ts2 or LOC100272980.
- NADPH + 2-Trans-4-Cis-Dienoyl-CoAs → NADP + Trans-3-Enoyl-CoA in the  Bundle Sheath Peroxisome. MR00546[x], no gene assigned.
- Trans-3-Enoyl-CoA → Trans-2,3-Dehydroacyl-CoA in the  Bundle Sheath Peroxisome. MR01032[x], encoded by LOC100285527 or LOC100192936 or LOC100285527 or LOC100284027 or LOC100285527 or GRMZM2G346457 or LOC100192936 or LOC100284027 or LOC100192936 or GRMZM2G346457 or LOC100284027 or GRMZM2G346457.
- Caffeoyl-CoA + Pelargonin ⇌ CoA + pelargonidin-3,5-diglucoside-5-O-caffeoylglucoside in the  Bundle sheath cytosol. MR00548[c], encoded by LOC100281333.
- Caffeoyl-CoA + Pelargonin ⇌ CoA + pelargonidin-3,5-diglucoside-5-O-caffeoylglucoside in the  Mesophyll cytosol. MR00548[d], encoded by LOC100281333.
- UDP-N-Acetyl-Alpha-D-Glucosamine + Di-N-Acetyl-Beta-D-Glucosaminyl ⇌ UDP + Tri-N-Acetyl-Beta-D-Glucosaminyl in the  Bundle sheath cytosol. MR00551[c], encoded by LOC100194350 or LOC100282765 or LOC100194350 or LOC100501240 or LOC100194350 or LOC100282445 or LOC100282765 or LOC100501240 or LOC100282765 or LOC100282445 or LOC100501240 or LOC100282445.
- UDP-N-Acetyl-Alpha-D-Glucosamine + Di-N-Acetyl-Beta-D-Glucosaminyl ⇌ UDP + Tri-N-Acetyl-Beta-D-Glucosaminyl in the  Mesophyll cytosol. MR00551[d], encoded by LOC100194350 or LOC100282765 or LOC100194350 or LOC100501240 or LOC100194350 or LOC100282445 or LOC100282765 or LOC100501240 or LOC100282765 or LOC100282445 or LOC100501240 or LOC100282445.
- H2O + Acyl-[Acyl-Carrier Protein] → Acp + Fatty Acid in the  Mesophyll cytosol. MR00552[d], encoded by LOC103642183 or LOC103638097 or LOC103642183 or LOC100281497 or LOC103642183 or LOC100191192 or LOC103642183 or LOC100283590 or LOC103642183 or LOC100284999 or LOC103642183 or GRMZM2G497438 or LOC103642183 or LOC100284340 or LOC103642183 or LOC103637656 or LOC103638097 or LOC100281497 or LOC103638097 or LOC100191192 or LOC103638097 or LOC100283590 or LOC103638097 or LOC100284999 or LOC103638097 or GRMZM2G497438 or LOC103638097 or LOC100284340 or LOC103638097 or LOC103637656 or LOC100281497 or LOC100191192 or LOC100281497 or LOC100283590 or LOC100281497 or LOC100284999 or LOC100281497 or GRMZM2G497438 or LOC100281497 or LOC100284340 or LOC100281497 or LOC103637656 or LOC100191192 or LOC100283590 or LOC100191192 or LOC100284999 or LOC100191192 or GRMZM2G497438 or LOC100191192 or LOC100284340 or LOC100191192 or LOC103637656 or LOC100283590 or LOC100284999 or LOC100283590 or GRMZM2G497438 or LOC100283590 or LOC100284340 or LOC100283590 or LOC103637656 or LOC100284999 or GRMZM2G497438 or LOC100284999 or LOC100284340 or LOC100284999 or LOC103637656 or GRMZM2G497438 or LOC100284340 or GRMZM2G497438 or LOC103637656 or LOC100284340 or LOC103637656.
- Oxygen + Reduced Ferredoxin + Octadecanoyl-[Acyl-Carrier Protein] → 2 H2O + Oxidized Ferredoxin + Oleoyl-[Acyl-Carrier Protein] in the  Bundle sheath mitochondria. MR00553[m], encoded by GRMZM2G317287 or LOC100382139 or GRMZM2G317287 or AC215690.3_FGP002 or GRMZM2G317287 or LOC100192652 or GRMZM2G317287 or LOC100284776 or GRMZM2G317287 or LOC100272745 or GRMZM2G317287 or LOC100191672 or GRMZM2G317287 or LOC100194244 or GRMZM2G317287 or LOC103638337 or LOC100382139 or AC215690.3_FGP002 or LOC100382139 or LOC100192652 or LOC100382139 or LOC100284776 or LOC100382139 or LOC100272745 or LOC100382139 or LOC100191672 or LOC100382139 or LOC100194244 or LOC100382139 or LOC103638337 or AC215690.3_FGP002 or LOC100192652 or AC215690.3_FGP002 or LOC100284776 or AC215690.3_FGP002 or LOC100272745 or AC215690.3_FGP002 or LOC100191672 or AC215690.3_FGP002 or LOC100194244 or AC215690.3_FGP002 or LOC103638337 or LOC100192652 or LOC100284776 or LOC100192652 or LOC100272745 or LOC100192652 or LOC100191672 or LOC100192652 or LOC100194244 or LOC100192652 or LOC103638337 or LOC100284776 or LOC100272745 or LOC100284776 or LOC100191672 or LOC100284776 or LOC100194244 or LOC100284776 or LOC103638337 or LOC100272745 or LOC100191672 or LOC100272745 or LOC100194244 or LOC100272745 or LOC103638337 or LOC100191672 or LOC100194244 or LOC100191672 or LOC103638337 or LOC100194244 or LOC103638337.
- Oxygen + Reduced Ferredoxin + Octadecanoyl-[Acyl-Carrier Protein] → 2 H2O + Oxidized Ferredoxin + Oleoyl-[Acyl-Carrier Protein] in the  Mesophyll mitochondria. MR00553[n], encoded by GRMZM2G317287 or LOC100382139 or GRMZM2G317287 or AC215690.3_FGP002 or GRMZM2G317287 or LOC100192652 or GRMZM2G317287 or LOC100284776 or GRMZM2G317287 or LOC100272745 or GRMZM2G317287 or LOC100191672 or GRMZM2G317287 or LOC100194244 or GRMZM2G317287 or LOC103638337 or LOC100382139 or AC215690.3_FGP002 or LOC100382139 or LOC100192652 or LOC100382139 or LOC100284776 or LOC100382139 or LOC100272745 or LOC100382139 or LOC100191672 or LOC100382139 or LOC100194244 or LOC100382139 or LOC103638337 or AC215690.3_FGP002 or LOC100192652 or AC215690.3_FGP002 or LOC100284776 or AC215690.3_FGP002 or LOC100272745 or AC215690.3_FGP002 or LOC100191672 or AC215690.3_FGP002 or LOC100194244 or AC215690.3_FGP002 or LOC103638337 or LOC100192652 or LOC100284776 or LOC100192652 or LOC100272745 or LOC100192652 or LOC100191672 or LOC100192652 or LOC100194244 or LOC100192652 or LOC103638337 or LOC100284776 or LOC100272745 or LOC100284776 or LOC100191672 or LOC100284776 or LOC100194244 or LOC100284776 or LOC103638337 or LOC100272745 or LOC100191672 or LOC100272745 or LOC100194244 or LOC100272745 or LOC103638337 or LOC100191672 or LOC100194244 or LOC100191672 or LOC103638337 or LOC100194244 or LOC103638337.
- 4A-Hydroxytetrahydrobiopterin ⇌ H2O + Biopterin in the  Bundle sheath plastid. MR00555[p], encoded by LOC100282599 or LOC100277322.
- 4A-Hydroxytetrahydrobiopterin ⇌ H2O + Biopterin in the  Mesophyll plastid. MR00555[q], encoded by LOC100282599 or LOC100277322.